Nicotinate and nicotinamide metabolism - Leisingera sp. NJS201
KEGG pathway lev00760
Organism: Leisingera sp. NJS201 (Prokaryotes > Bacteria > Alphaproteobacteria > Leisingera)
The steps and any description are KEGG's general ones. This genome's genes are matched to them by orthology.
Class: Metabolism > Metabolism of cofactors and vitamins

NAD biosynthesis, aspartate => quinolinate => NAD (module M00115, complete in this genome):
(1) L-Aspartate => Iminoaspartate. L-Aspartate + Oxygen <=> Iminoaspartate + Hydrogen peroxide (R00481, EC 1.4.3.16). Catalysed by L-aspartate oxidase: ETW23_02525.
(2) Iminoaspartate => Quinolinate. Quinolinate + 2 H2O + Orthophosphate <=> Iminoaspartate + Glycerone phosphate (R04292, EC 2.5.1.72). Catalysed by quinolinate synthase: nadA (ETW23_02530).
(3) Quinolinate => Nicotinate D-ribonucleotide. Nicotinate D-ribonucleotide + Diphosphate + CO2 <=> Quinolinate + 5-Phospho-alpha-D-ribose 1-diphosphate (R03348, EC 2.4.2.19). Catalysed by nicotinate-nucleotide pyrophosphorylase (carboxylating): nadC (ETW23_02520).
(4) Nicotinate D-ribonucleotide <=> Deamino-NAD+. ATP + Nicotinate D-ribonucleotide <=> Diphosphate + Deamino-NAD+ (R03005, EC 2.7.7.18). Catalysed by nicotinate-nucleotide adenylyltransferase: ETW23_01705.
(5) Deamino-NAD+ => NAD+. ATP + Deamino-NAD+ + Ammonia <=> AMP + Diphosphate + NAD+ (R00189, EC 6.3.1.5). Catalysed by NAD+ synthase: ETW23_01595.

Further reactions:
Maleic acid <=> Fumarate (R01087, EC 5.2.1.1). Catalysed by maleate isomerase: eutA (ETW23_14610), ETW23_01300, ETW23_22295, ETW23_22695.
Succinate semialdehyde => Succinate. Succinate semialdehyde + NAD+ + H2O <=> Succinate + NADH + H+ (R00713, EC 1.2.1.16). Catalysed by succinate-semialdehyde dehydrogenase / glutarate-semialdehyde dehydrogenase: ETW23_01990, ETW23_18885.
Succinate semialdehyde => Succinate. Succinate semialdehyde + NADP+ + H2O <=> Succinate + NADPH + H+ (R00714, EC 1.2.1.16, 1.2.1.79). Catalysed by succinate-semialdehyde dehydrogenase / glutarate-semialdehyde dehydrogenase: ETW23_01990, ETW23_18885.
Nicotinate D-ribonucleotide <=> Nicotinate. Nicotinate D-ribonucleotide + Diphosphate + ADP + Orthophosphate <=> Nicotinate + 5-Phospho-alpha-D-ribose 1-diphosphate + ATP + H2O + H+ (R01724, EC 6.3.4.21). Catalysed by nicotinate phosphoribosyltransferase: pncB (ETW23_21265).
Nicotinate D-ribonucleotide => Nicotinate D-ribonucleoside. Nicotinate D-ribonucleotide + H2O <=> Nicotinate D-ribonucleoside + Orthophosphate (R03346, EC 3.1.3.5). Catalysed by 5'/3'-nucleotidase: surE (ETW23_07055); 5'-nucleotidase / UDP-sugar diphosphatase: ETW23_08185.
Nicotinate D-ribonucleoside <=> Nicotinate. Nicotinate D-ribonucleoside + Orthophosphate <=> Nicotinate + alpha-D-Ribose 1-phosphate + H+ (R02295, EC 2.4.2.1). Catalysed by purine-nucleoside phosphorylase: deoD (ETW23_15975).
Deamino-NAD+ => Nicotinate D-ribonucleotide. Deamino-NAD+ + H2O <=> AMP + Nicotinate D-ribonucleotide (R03004, EC 3.6.1.22, 3.6.1.9). Catalysed by NAD+ diphosphatase: ETW23_16770; nucleoside triphosphate diphosphatase: ETW23_11510.
NAD+ => Nicotinamide D-ribonucleotide. NAD+ + H2O <=> AMP + Nicotinamide D-ribonucleotide (R00103, EC 3.6.1.22, 3.6.1.9). Catalysed by NAD+ diphosphatase: ETW23_16770; nucleoside triphosphate diphosphatase: ETW23_11510.
Nicotinamide D-ribonucleotide <=> NAD+. ATP + Nicotinamide D-ribonucleotide <=> Diphosphate + NAD+ (R00137, EC 2.7.7.18). Catalysed by nicotinate-nucleotide adenylyltransferase: ETW23_01705.
NAD+ => NADP+. ATP + NAD+ <=> ADP + NADP+ (R00104, EC 2.7.1.23). Catalysed by NAD+ kinase: ETW23_08030.
NAD+ <=> NADP+. NADPH + NAD+ <=> NADP+ + NADH (R00112, EC 1.6.1.1). Catalysed by NAD(P) transhydrogenase: ETW23_21580.
NAD+ => Nicotinamide. NAD+ + Histone N6-acetyl-L-lysine + H2O <=> Nicotinamide + Histone-L-lysine + O-Acetyl-ADP-ribose + H+ (R10633, EC 2.3.1.286). Catalysed by NAD-dependent protein deacetylase/lipoamidase: ETW23_13250.
NAD+ => Nicotinamide. NAD+ + Protein N6-acetyl-L-lysine + H2O <=> Nicotinamide + Protein lysine + O-Acetyl-ADP-ribose + H+ (R10634, EC 2.3.1.286). Catalysed by NAD-dependent protein deacetylase/lipoamidase: ETW23_13250.
NAD+ <=> NADP+. NADPH + NAD+ + H+ <=> NADP+ + NADH + H+ (R13176, EC 7.1.1.1). Catalysed by proton-translocating NAD(P)+ transhydrogenase subunit alpha: ETW23_06640; proton-translocating NAD(P)+ transhydrogenase subunit beta: ETW23_06645.
Nicotinamide D-ribonucleotide => Nicotinate D-ribonucleotide. Nicotinamide D-ribonucleotide + H2O <=> Nicotinate D-ribonucleotide + Ammonia (R02322, EC 3.5.1.42). Catalysed by nicotinamide-nucleotide amidase: ETW23_09010.
Nicotinamide D-ribonucleotide => Nicotinamide-beta-riboside. Nicotinamide D-ribonucleotide + H2O <=> Nicotinamide-beta-riboside + Orthophosphate (R02323, EC 3.1.3.5). Catalysed by 5'/3'-nucleotidase: surE; 5'-nucleotidase / UDP-sugar diphosphatase: ETW23_08185.
Nicotinamide-beta-riboside <=> Nicotinamide. Nicotinamide-beta-riboside + Orthophosphate <=> Nicotinamide + alpha-D-Ribose 1-phosphate (R02294, EC 2.4.2.1). Catalysed by purine-nucleoside phosphorylase: deoD.

Modules complete in this genome:
NAD biosynthesis, aspartate => quinolinate => NAD (M00115)
